# Cardiolipin Biosynthesis CL(8:0/17:0/21:0/24:0) (SMP0664582)

Organism: Rattus norvegicus
Category: Metabolite Pathway / Metabolic
Propagated by homology from SMP0224072

## Summary
Cardiolipin (CL) is an important component of the inner mitochondrial membrane where it constitutes about 20% of the total lipid composition. It is essential for the optimal function of numerous enzymes that are involved in mitochondrial energy metabolism (Wikipedia). Cardiolipin biosynthesis occurs mainly in the mitochondria, but there also exists an alternative synthesis route for CDP-diacylglycerol that takes place in the endoplasmic reticulum. This second route may supplement this pathway. All membrane-localized enzymes are coloured dark green in the image. First, dihydroxyacetone phosphate (or glycerone phosphate) from glycolysis is used by the cytosolic enzyme glycerol-3-phosphate dehydrogenase [NAD(+)] to synthesize sn-glycerol 3-phosphate. Second, the mitochondrial outer membrane enzyme glycerol-3-phosphate acyltransferase esterifies an acyl-group to the sn-1 position of sn-glycerol 3-phosphate to form 1-acyl-sn-glycerol 3-phosphate (lysophosphatidic acid or LPA). Third, the enzyme 1-acyl-sn-glycerol-3-phosphate acyltransferase converts LPA into phosphatidic acid (PA or 1,2-diacyl-sn-glycerol 3-phosphate) by esterifying an acyl-group to the sn-2 position of the glycerol backbone. PA is then transferred to the inner mitochondrial membrane to continue cardiolipin synthesis. Fourth, magnesium-dependent phosphatidate cytidylyltransferase catalyzes the conversion of PA into CDP-diacylglycerol. Fifth, CDP-diacylglycerol--glycerol-3-phosphate 3-phosphatidyltransferase synthesizes phosphatidylglycerophosphate (PGP). Sixth, phosphatidylglycerophosphatase and protein-tyrosine phosphatase dephosphorylates PGP to form phosphatidylglycerol (PG). Last, cardiolipin synthase catalyzes the synthesis of cardiolipin by transferring a phosphatidyl group from a second CDP-diacylglycerol to PG. It requires a divalent metal cation cofactor.

## References
PMID 15057822, PMID 22673903, PMID 15489334, PMID 15632090